# Nucleotide metabolism - Campylobacter lari RM16701
KEGG pathway clr01232
Organism: Campylobacter lari RM16701 (Prokaryotes > Bacteria > Campylobacterota > Campylobacter)
Genes are placed on KEGG's reference pathway by orthology. The organism may not use every step.
Class: Pathway map

Deoxyribonucleotide biosynthesis, ADP/GDP/CDP/UDP => dATP/dGTP/dCTP/dUTP (module M00053, complete in this genome):
1. ADP => dADP. dADP + Thioredoxin disulfide + H2O <=> Thioredoxin + ADP (R02017, EC 1.17.4.1). Catalysed by ribonucleoside-diphosphate reductase alpha chain: nrdA (UPTC16701_0028); ribonucleoside-diphosphate reductase beta chain: nrdB (UPTC16701_1478).
2. dADP <=> dATP. ATP + dADP <=> ADP + dATP (R01137, EC 2.7.4.6). Catalysed by nucleoside-diphosphate kinase: ndk (UPTC16701_1304).
3. New starting compound: GDP => dGDP. dGDP + Thioredoxin disulfide + H2O <=> GDP + Thioredoxin (R02019, EC 1.17.4.1). Catalysed by ribonucleoside-diphosphate reductase alpha chain: nrdA; ribonucleoside-diphosphate reductase beta chain: nrdB.
4. dGDP <=> dGTP. ATP + dGDP <=> ADP + dGTP (R01857, EC 2.7.4.6). Catalysed by nucleoside-diphosphate kinase: ndk.
5. New starting compound: CDP => dCDP. dCDP + Thioredoxin disulfide + H2O <=> Thioredoxin + CDP (R02024, EC 1.17.4.1). Catalysed by ribonucleoside-diphosphate reductase alpha chain: nrdA; ribonucleoside-diphosphate reductase beta chain: nrdB.
6. dCDP <=> dCTP. ATP + dCDP <=> ADP + dCTP (R02326, EC 2.7.4.6). Catalysed by nucleoside-diphosphate kinase: ndk.
7. New starting compound: UDP <=> dUDP. dUDP + Thioredoxin disulfide + H2O <=> Thioredoxin + UDP (R02018, EC 1.17.4.1). Catalysed by ribonucleoside-diphosphate reductase alpha chain: nrdA; ribonucleoside-diphosphate reductase beta chain: nrdB.
8. dUDP <=> dUTP. ATP + dUDP <=> ADP + dUTP (R02331, EC 2.7.4.6). Catalysed by nucleoside-diphosphate kinase: ndk.

Guanine ribonucleotide biosynthesis, IMP => GDP,GTP (module M00050, complete in this genome):
1. IMP => Xanthosine 5'-phosphate. IMP + NAD+ + H2O <=> Xanthosine 5'-phosphate + NADH + H+ (R01130, EC 1.1.1.205). Catalysed by IMP dehydrogenase: guaB (UPTC16701_1134).
2. Xanthosine 5'-phosphate => GMP. ATP + Xanthosine 5'-phosphate + Ammonia <=> AMP + Diphosphate + GMP (R01230, EC 6.3.5.2). Catalysed by GMP synthase (glutamine-hydrolysing): guaA (UPTC16701_0500). Alternatively: ATP + Xanthosine 5'-phosphate + L-Glutamine + H2O <=> AMP + Diphosphate + GMP + L-Glutamate (R01231, EC 6.3.5.2). Catalysed by GMP synthase (glutamine-hydrolysing): guaA.
3. GMP <=> GDP. ATP + GMP <=> ADP + GDP (R00332, EC 2.7.4.8). Catalysed by guanylate kinase: gmk (UPTC16701_1061).
4. GDP <=> GTP. ATP + GDP <=> ADP + GTP (R00330, EC 2.7.4.6). Catalysed by nucleoside-diphosphate kinase: ndk.

Pyrimidine ribonucleotide biosynthesis, UMP => UDP/UTP,CDP/CTP (module M00052, complete in this genome):
1. UMP <=> UDP. ATP + UMP <=> ADP + UDP (R00158, EC 2.7.4.22). Catalysed by uridylate kinase: pyrH (UPTC16701_0615).
2. UDP <=> UTP. ATP + UDP <=> ADP + UTP (R00156, EC 2.7.4.6). Catalysed by nucleoside-diphosphate kinase: ndk.
3. UTP => CTP. ATP + UTP + Ammonia <=> ADP + Orthophosphate + CTP (R00571, EC 6.3.4.2). Catalysed by CTP synthase: pyrG (UPTC16701_0015). Alternatively: ATP + UTP + L-Glutamine + H2O <=> ADP + Orthophosphate + CTP + L-Glutamate (R00573, EC 6.3.4.2). Catalysed by CTP synthase: pyrG.
4. CTP <=> CDP. ATP + CDP <=> ADP + CTP (R00570, EC 2.7.4.6). Catalysed by nucleoside-diphosphate kinase: ndk.

Adenine ribonucleotide biosynthesis, IMP => ADP,ATP (module M00049, complete in this genome):
1. IMP => N6-(1,2-Dicarboxyethyl)-AMP. GTP + IMP + L-Aspartate <=> GDP + Orthophosphate + N6-(1,2-Dicarboxyethyl)-AMP (R01135, EC 6.3.4.4). Catalysed by adenylosuccinate synthase: purA (UPTC16701_0363).
2. N6-(1,2-Dicarboxyethyl)-AMP => AMP. N6-(1,2-Dicarboxyethyl)-AMP <=> Fumarate + AMP (R01083, EC 4.3.2.2). Catalysed by adenylosuccinate lyase: purB (UPTC16701_0027).
3. AMP <=> ADP. ATP + AMP <=> 2 ADP (R00127, EC 2.7.4.3). Catalysed by adenylate kinase: adk (UPTC16701_0650).
4. ADP <=> ATP. ATP + NDP <=> ADP + Nucleoside triphosphate (R00331, EC 2.7.4.6). Catalysed by nucleoside-diphosphate kinase: ndk.

Pyrimidine deoxyribonucleotide biosynthesis, UDP => dTTP (module M00938, partly present):
1. UDP <=> dUDP. Reaction R02018 (nrdA, nrdB), as in step 7 of module M00053.
2. dUDP <=> dUTP. Reaction R02331 (ndk), as in step 8 of module M00053.
3. dUTP => dUMP. Reaction R02100. No gene is listed for this step.
4. dUMP => dTMP. 5,10-Methylenetetrahydrofolate + dUMP + NADPH + H+ <=> Tetrahydrofolate + dTMP + NADP+ (R06613, EC 2.1.1.148). Catalysed by thymidylate synthase (FAD): thyX (UPTC16701_0014).
5. dTMP => dTDP. ATP + dTMP <=> ADP + dTDP (R02094, EC 2.7.4.9). Catalysed by dTMP kinase: tmk (UPTC16701_0758).
6. dTDP <=> dTTP. ATP + dTDP <=> ADP + dTTP (R02093, EC 2.7.4.6). Catalysed by nucleoside-diphosphate kinase: ndk.

Adenine ribonucleotide degradation, AMP => Urate (module M00958, partly present):
1. AMP => IMP. Reaction R00181. No gene is listed for this step.
2. IMP => Inosine. IMP + H2O <=> Inosine + Orthophosphate (R01126, EC 3.1.3.5). Catalysed by 5'/3'-nucleotidase: surE (UPTC16701_1348).
3. From the substrate of step 1: AMP => Adenosine. AMP + H2O <=> Adenosine + Orthophosphate (R00183, EC 3.1.3.5). Catalysed by 5'/3'-nucleotidase: surE.
4. Adenosine => Inosine. Adenosine + H2O <=> Inosine + Ammonia (R01560, EC 3.5.4.4). Catalysed by purine-nucleoside/S-methyl-5'-thioadenosine phosphorylase / adenosine deaminase: UPTC16701_1073.
5. Inosine <=> Hypoxanthine. Inosine + Orthophosphate <=> Hypoxanthine + alpha-D-Ribose 1-phosphate (R01863, EC 2.4.2.1). Catalysed by purine-nucleoside/S-methyl-5'-thioadenosine phosphorylase / adenosine deaminase: UPTC16701_1073.
6. Hypoxanthine => Xanthine. Reaction R01768 or R01769. No gene is listed for this step.
7. Xanthine => Urate. Reaction R02103 or R02107. No gene is listed for this step.

Guanine ribonucleotide degradation, GMP => Urate (module M00959, partly present):
1. GMP => Guanosine. GMP + H2O <=> Guanosine + Orthophosphate (R01227, EC 3.1.3.5). Catalysed by 5'/3'-nucleotidase: surE.
2. Guanosine <=> Guanine. Guanosine + Orthophosphate <=> Guanine + alpha-D-Ribose 1-phosphate (R02147, EC 2.4.2.1). Catalysed by purine-nucleoside/S-methyl-5'-thioadenosine phosphorylase / adenosine deaminase: UPTC16701_1073.
3. Guanine => Xanthine. Reaction R01676. No gene is listed for this step.
4. Xanthine => Urate. Reaction R02103 or R02107. No gene is listed for this step.

Further reactions:
* Adenine <=> AMP. AMP + Diphosphate <=> Adenine + 5-Phospho-alpha-D-ribose 1-diphosphate (R00190, EC 2.4.2.7). Catalysed by adenine phosphoribosyltransferase: apt (UPTC16701_0691).
* dGMP => Deoxyguanosine. dGMP + H2O <=> Deoxyguanosine + Orthophosphate (R01968, EC 3.1.3.5). Catalysed by 5'/3'-nucleotidase: surE.
* Guanine => GMP. GMP + Diphosphate <=> Guanine + 5-Phospho-alpha-D-ribose 1-diphosphate (R01229, EC 2.4.2.22). Catalysed by xanthine phosphoribosyltransferase: UPTC16701_0425.
* dGMP <=> dGDP. ATP + dGMP <=> ADP + dGDP (R02090, EC 2.7.4.8). Catalysed by guanylate kinase: gmk.
* UMP => Uridine. UMP + H2O <=> Uridine + Orthophosphate (R00963, EC 3.1.3.5). Catalysed by 5'/3'-nucleotidase: surE.
* CMP => Cytidine. CMP + H2O <=> Cytidine + Orthophosphate (R00511, EC 3.1.3.5). Catalysed by 5'/3'-nucleotidase: surE.
* dUMP => dUDP. ATP + dUMP <=> ADP + dUDP (R02098, EC 2.7.4.9). Catalysed by dTMP kinase: tmk.
* dUMP => Deoxyuridine. dUMP + H2O <=> Deoxyuridine + Orthophosphate (R02102, EC 3.1.3.5). Catalysed by 5'/3'-nucleotidase: surE.
* dCMP => Deoxycytidine. dCMP + H2O <=> Deoxycytidine + Orthophosphate (R01664, EC 3.1.3.5). Catalysed by 5'/3'-nucleotidase: surE.
* dCTP => dUTP. dCTP + H2O <=> dUTP + Ammonia (R02325, EC 3.5.4.13). Catalysed by dCTP deaminase: dcd (UPTC16701_1280).
* dTMP => Thymidine. dTMP + H2O <=> Thymidine + Orthophosphate (R01569, EC 3.1.3.5). Catalysed by 5'/3'-nucleotidase: surE.
* dTTP => dTMP. dTTP + H2O <=> dTMP + Diphosphate (R11323, EC 3.6.1.-). Catalysed by nucleoside triphosphate pyrophosphatase: maf (UPTC16701_1043).
* Adenosine <=> Adenine. Adenosine + Orthophosphate <=> Adenine + alpha-D-Ribose 1-phosphate (R01561, EC 2.4.2.1). Catalysed by purine-nucleoside/S-methyl-5'-thioadenosine phosphorylase / adenosine deaminase: UPTC16701_1073.
* Xanthine => Xanthosine 5'-phosphate. Xanthosine 5'-phosphate + Diphosphate <=> Xanthine + 5-Phospho-alpha-D-ribose 1-diphosphate (R02142, EC 2.4.2.22). Catalysed by xanthine phosphoribosyltransferase: UPTC16701_0425.
* Xanthosine 5'-phosphate => Xanthosine. Xanthosine 5'-phosphate + H2O <=> Xanthosine + Orthophosphate (R02719, EC 3.1.3.5). Catalysed by 5'/3'-nucleotidase: surE.
* ATP => dATP. ATP + Formate <=> dATP + CO2 + H2O (R11634, EC 1.1.98.6). Catalysed by ribonucleoside-triphosphate reductase (formate): nrdD (UPTC16701_0058).
* GTP => dGTP. GTP + Formate <=> dGTP + CO2 + H2O (R11633, EC 1.1.98.6). Catalysed by ribonucleoside-triphosphate reductase (formate): nrdD.
* UTP => UMP. UTP + H2O <=> UMP + Diphosphate (R00662, EC 3.6.1.-). Catalysed by nucleoside triphosphate pyrophosphatase: maf.
* UTP => dUTP. UTP + Formate <=> dUTP + CO2 + H2O (R11635, EC 1.1.98.6). Catalysed by ribonucleoside-triphosphate reductase (formate): nrdD.
* CTP => CMP. CTP + H2O <=> CMP + Diphosphate (R00515, EC 3.6.1.-). Catalysed by nucleoside triphosphate pyrophosphatase: maf.
* CTP => dCTP. CTP + Formate <=> dCTP + CO2 + H2O (R11636, EC 1.1.98.6). Catalysed by ribonucleoside-triphosphate reductase (formate): nrdD.
* XTP => Xanthosine 5'-phosphate. XTP + H2O <=> Xanthosine 5'-phosphate + Diphosphate (R02720, EC 3.6.1.66). Catalysed by XTP/dITP diphosphohydrolase: UPTC16701_1261.
* dIDP <=> dITP. ATP + dIDP <=> ADP + dITP (R03530, EC 2.7.4.6). Catalysed by nucleoside-diphosphate kinase: ndk.
* dITP => 2'-Deoxyinosine 5'-phosphate. dITP + H2O <=> 2'-Deoxyinosine 5'-phosphate + Diphosphate (R03531, EC 3.6.1.66). Catalysed by XTP/dITP diphosphohydrolase: UPTC16701_1261.
* 2'-Deoxyinosine 5'-phosphate => Deoxyinosine. 2'-Deoxyinosine 5'-phosphate + H2O <=> Deoxyinosine + Orthophosphate (R12958, EC 3.1.3.5). Catalysed by 5'/3'-nucleotidase: surE.
* IDP <=> ITP. ATP + IDP <=> ADP + ITP (R00722, EC 2.7.4.6). Catalysed by nucleoside-diphosphate kinase: ndk.
* dAMP <=> dADP. ATP + dAMP <=> ADP + dADP (R01547, EC 2.7.4.3). Catalysed by adenylate kinase: adk.
* dAMP => Deoxyadenosine. dAMP + H2O <=> Deoxyadenosine + Orthophosphate (R02088, EC 3.1.3.5). Catalysed by 5'/3'-nucleotidase: surE.

Modules complete in this genome:
* Adenine ribonucleotide biosynthesis, IMP => ADP,ATP (M00049)
* Guanine ribonucleotide biosynthesis, IMP => GDP,GTP (M00050)
* Pyrimidine ribonucleotide biosynthesis, UMP => UDP/UTP,CDP/CTP (M00052)
* Deoxyribonucleotide biosynthesis, ADP/GDP/CDP/UDP => dATP/dGTP/dCTP/dUTP (M00053)
